Organism: Homo sapiens
Category: Metabolic

## Description
A triglyceride (TG, triacylglycerol, TAG, or triacylglyceride) is an ester derived from glycerol and three fatty acids. Triglycerides are the main constituents of body fat in humans and other animals, as well as vegetable fat. They are also present in the blood to enable the bidirectional transference of adipose fat and blood glucose from the liver, and are a major component of human skin oils. (Wikipedia) De novo biosynthesis of triglycerides is also known as the phosphatidic acid pathway, and it is mainly associated with the liver and adipose tissue. All membrane-localized enzymes are coloured dark green in the image. First, dihydroxyacetone phosphate (or glycerone phosphate) from glycolysis is used by the cytosolic enzyme glycerol-3-phosphate dehydrogenase [NAD(+)] to synthesize sn-glycerol 3-phosphate. Second, the mitochondrial outer membrane enzyme glycerol-3-phosphate acyltransferase esterifies an acyl-group to the sn-1 position of sn-glycerol 3-phosphate to form 1-acyl-sn-glycerol 3-phosphate (lysophosphatidic acid or LPA). The next three steps are localized to the endoplasmic reticulum membrane. The enzyme 1-acyl-sn-glycerol-3-phosphate acyltransferase converts LPA into phosphatidic acid (1,2-diacyl-sn-glycerol 3-phosphate) by esterifying an acyl-group to the sn-2 position of the glycerol backbone. Next, magnesium-dependent phosphatidate phosphatase catalyzes the conversion of phosphatidic acid into diacylglycerol. Last, the enzyme diacylglycerol O-acyltransferase synthesizes triacylglycerol from diacylglycerol and a fatty acyl-CoA.

## Proteins
Glycerol-3-phosphate acyltransferase 1, mitochondrial (GPAM, Q9HCL2); Glycerol-3-phosphate dehydrogenase [NAD(+)], cytoplasmic (GPD1, P21695); 1-acyl-sn-glycerol-3-phosphate acyltransferase alpha (AGPAT1, Q99943); Diacylglycerol O-acyltransferase 1 (DGAT1, O75907); Phosphatidate phosphatase LPIN1 (LPIN1, Q14693)

## Metabolites
Coenzyme A; DG(i-24:0/8:0/0:0); Dihydroxyacetone phosphate; Glycerol 3-phosphate; Hydrogen Ion; Isotetracosanoyl-CoA; LPA(i-24:0/0:0); NAD; NADH; Octanoyl-CoA; PA(i-24:0/8:0); Phosphate; Stearoyl-CoA; TG(i-24:0/8:0/18:0); Water

## Reactions and transport
1. NADH + Dihydroxyacetone phosphate + Hydrogen Ion => NAD + Glycerol 3-phosphate; catalyst: Glycerol-3-phosphate dehydrogenase [NAD(+)], cytoplasmic (GPD1)
2. Isotetracosanoyl-CoA + Glycerol 3-phosphate => Coenzyme A + LPA(i-24:0/0:0); catalyst: Glycerol-3-phosphate acyltransferase 1, mitochondrial (GPAM)
3. LPA(i-24:0/0:0) + Octanoyl-CoA => Coenzyme A + PA(i-24:0/8:0); catalyst: 1-acyl-sn-glycerol-3-phosphate acyltransferase alpha (AGPAT1)
4. Water + PA(i-24:0/8:0) => DG(i-24:0/8:0/0:0) + Phosphate; catalyst: Phosphatidate phosphatase LPIN1 (LPIN1)
5. DG(i-24:0/8:0/0:0) + Stearoyl-CoA => Coenzyme A + TG(i-24:0/8:0/18:0); catalyst: Diacylglycerol O-acyltransferase 1 (DGAT1)

## Linked pathways
Glycolysis via Dihydroxyacetone phosphate

## References
PMID 18238778, PMID 21873652, PMID 16214399, PMID 8944226, PMID 24549054, PMID 7772607, PMID 14702039, PMID 17974005

Pathway: De Novo Triacylglycerol Biosynthesis TG(i-24:0/8:0/18:0) (SMP0042805, PW043709)